One subsystem of Path2Models BMID000000141530, a genome-scale metabolic model of Arthrobacter chlorophenolicus (strain A6 / ATCC 700700 / DSM 12829 / JCM 12360): 22 reactions and 27 genes.
The model assigns no subsystems; reactions are grouped by the KEGG pathway of their KEGG reaction, so a group may be only a fragment of its pathway. Arrows are two-way because the pipeline did not curate directions.

- CoA + acetoacetyl-CoA(4-) <=> 2 acetyl-CoA(4-) in the intracellular. Acetyl-CoA:acetyl-CoA C-acetyltransferase (EC 2.3.1.16, 2.3.1.9), encoded by Achl_0646 or Achl_1852 or Achl_1891 or Achl_2699.
- CoA + 3-oxopropanoate + NAD(+) <=> NADH(2-) + CO(2) + acetyl-CoA(4-) in the intracellular. 3-Oxopropanoate:NAD+ oxidoreductase (decarboxylating, CoA-acetylating) (EC 1.2.1.-, 1.2.1.18, 1.2.1.27), encoded by Achl_0630 or Achl_0940 or MetaCyc_GH1A_637_MONOMER or MetaCyc_GH1A_959_MONOMER.
- CO(2) + acetyl-CoA(4-) + NADPH <=> CoA + 3-oxopropanoate + NADP(+) in the intracellular. 3-Oxopropanoate:NADP+ oxidoreductase (decarboxylating, CoA-acetylating) (EC 1.2.1.-, 1.2.1.18), encoded by Achl_0630 or Achl_0940.
- 3-oxopropanoate + L-glutamate <=> beta-alanine zwitterion + 2-oxoglutarate in the intracellular. beta-alanine:2-oxoglutarate aminotransferase (EC 2.6.1.19, 2.6.1.55), encoded by Achl_2798 or MetaCyc_GH1A_2855_MONOMER.
- 3-oxopropanoate + L-alanine zwitterion <=> beta-alanine zwitterion + pyruvate in the intracellular. L-Alanine:3-oxopropanoate aminotransferase (EC 2.6.1.18), encoded by Achl_2798.
- pyruvate + succinate(2-) <=> (2S,3R)-3-hydroxybutane-1,2,3-tricarboxylate in the intracellular. (2S,3R)-3-hydroxybutane-1,2,3-tricarboxylate pyruvate-lyase (succinate-forming) (EC 4.1.3.30), encoded by Achl_1524 or MetaCyc_GH1A_1553_MONOMER.
- (2S,3R)-3-hydroxybutane-1,2,3-tricarboxylate <=> (Z)-but-2-ene-1,2,3-tricarboxylate + H2O in the intracellular. (2S,3R)-3-Hydroxybutane-1,2,3-tricarboxylate hydro-lyase (EC 4.2.1.99), no gene assigned.
- (2R,3S)-2-methylcitrate <=> (Z)-but-2-ene-1,2,3-tricarboxylate + H2O in the intracellular. 2-Hydroxybutane-1,2,3-tricarboxylate hydro-lyase (EC 4.2.1.79), encoded by Achl_1525.
- H(+) + malonyl-CoA(5-) + NADPH <=> CoA + 3-oxopropanoate + NADP(+) in the intracellular. 3-oxopropanoate:NADP+ oxidoreductase (CoA-malonylating) (EC 1.2.1.-, 1.2.1.18, 1.2.1.75), encoded by Achl_0630 or Achl_0940.
- H(+) + malonyl-CoA(5-) + ADP + phosphate <=> acetyl-CoA(4-) + ATP + bicarbonate in the intracellular. Acetyl-CoA:carbon-dioxide ligase (ADP-forming) (EC 6.4.1.2), encoded by Achl_0275 or Achl_0174 or Achl_1404.
- H(+) + (S)-methylmalonyl-CoA(5-) + ADP + phosphate <=> ATP + bicarbonate + propionyl-CoA(4-) in the intracellular. Propanoyl-CoA:carbon-dioxide ligase (ADP-forming) (EC 6.4.1.3), encoded by Achl_1325.
- CoA + NAD(+) + (S)-methylmalonate semialdehyde <=> NADH(2-) + CO(2) + propionyl-CoA(4-) in the intracellular. (S)-Methylmalonate semialdehyde:NAD+ oxidoreductase (CoA-propanoylating) (EC 1.2.1.27), encoded by Achl_0630 or Achl_0940.
- H(+) + NADH(2-) + (R)-methylmalonyl-CoA(5-) <=> CoA + NAD(+) + (S)-methylmalonate semialdehyde in the intracellular. 3-Oxopropanoate:NAD+ oxidoreductase (decarboxylating, CoA-acetylating) (EC 1.2.1.18), encoded by Achl_0630 or Achl_0940.
- CoA + propanoyl phosphate <=> propionyl-CoA(4-) + phosphate in the intracellular. propanoyl-CoA:phosphate propanoyltransferase (EC 2.3.1.8, 2.3.1.n10), encoded by Achl_3046.
- H(+) + AMP + propionyl-CoA(4-) <=> CoA + propanoyl-AMP(1-) in the intracellular. Propionyladenylate:CoA propionyltransferase (EC 6.2.1.1, 6.2.1.17), encoded by Achl_1527 or Achl_3168.
- H(+) + ATP + propionate <=> diphosphate(3-) + propanoyl-AMP(1-) in the intracellular. ATP:propanoate adenylyltransferase (EC 2.8.3.1, 6.2.1.1, 6.2.1.17), encoded by Achl_1527 or Achl_3168.
- H2O + oxaloacetate + propionyl-CoA(4-) <=> H(+) + (2R,3S)-2-methylcitrate + CoA in the intracellular. propanoyl-CoA:oxaloacetate C-propanoyltransferase (thioester-hydrolysing, 1-carboxyethyl-forming) (EC 2.3.3.5, 4.1.3.31), encoded by Achl_1523.
- H2O + acryloyl-CoA(4-) <=> 3-hydroxypropanoyl-CoA(4-) in the intracellular. 3-Hydroxypropionyl-CoA hydro-lyase (EC 4.2.1.116, 4.2.1.17), encoded by Achl_0631 or Achl_0633.
- H(+) + CoA + 3-hydroxypropanoate <=> 3-hydroxypropanoyl-CoA(4-) + H2O in the intracellular. R03158 (EC 3.1.2.4), encoded by MetaCyc_GH1A_638_MONOMER.
- ATP + propionate <=> propanoyl phosphate + ADP in the intracellular. ATP:propanoate phosphotransferase (EC 2.7.2.1, 2.7.2.15), encoded by Achl_3044.
- ADP + phosphate + succinyl-CoA(5-) <=> CoA + succinate(2-) + ATP in the intracellular. Succinate:CoA ligase (ADP-forming) (EC 6.2.1.4, 6.2.1.5), encoded by Achl_0932 or Achl_0933.
- H(+) + CoA + succinate(2-) + GTP <=> GDP(2-) + phosphate + succinyl-CoA(5-) in the intracellular. Succinate:CoA ligase (GDP-forming) (EC 6.2.1.4), encoded by Achl_0932 or Achl_0933.

Genes: Achl_0932, Achl_0933, Achl_0646, Achl_1852, Achl_1891, Achl_2699, Achl_1325, Achl_0630, Achl_0940, Achl_0631, Achl_0633, MetaCyc_GH1A_637_MONOMER, MetaCyc_GH1A_959_MONOMER, Achl_2798, MetaCyc_GH1A_2855_MONOMER, Achl_0275, Achl_0174, Achl_1404, Achl_3046, Achl_1525, Achl_1527, Achl_3168, Achl_3044, Achl_1524, MetaCyc_GH1A_1553_MONOMER, Achl_1523, MetaCyc_GH1A_638_MONOMER

Subsystem: Propanoate metabolism